Cardiolipin Biosynthesis CL(14:1(11Z)/16:1(11Z)/16:1(11Z)/22:0) (SMP0009213, PW010071)

Organism: Saccharomyces cerevisiae
Category: Metabolite Pathway / Metabolic

Description:
The biosynthesis of cardiolipin (CL) begins in the endoplasmic reticulum. Glycerone phosphate interacts with an NADPH resulting in the release of NADP and glycerol 3-phosphate. Glycerol 3-phosphate reacts with glycerol-3-phosphate O-acyltransferase resulting in the release of 1-acyl-sn-glycerol 3-phosphate (lysophosphatidic acid or LysoPA). The resulting compound reacts with an acyl-CoA via lysophosphatidate acyltransferase, resulting in the release of a phosphatidic acid (PA or 1,2-diacyl-sn-glycerol 3-phosphate). Phosphatidic acid is transported to the mitochondrial outer membrane. Once in, it gets transported into the mitochondrial inner membrane. The phosphatidic acid reacts with cytidine triphosphate through a phosphatidate cytidyltransferase resulting in the release of a CDP-diacylglycerol (CDP-DG). The resulting compound reacts with a glycerol 3-phosphate through a CDP-diacylglycerol-glycerol-3-phosphate 3-phosphatidyltransferase resulting in the release of cytidine monophosphate and phosphatidylglycerophosphate (PGP). PGP reacts with phosphatidylglycerophosphatase GEP4 resulting in the release of phosphatidylglycerol (PG). PG reacts with a CDP-DG through a cardiolipin synthase resulting in the release of CL and cytidine monophosphate. Cardiolipin remodelling begins with the removal of an acyl chain to form 1-monolysocardiolipin (1-MLCL) via the lipase Cld1p. This is followed by the enzyme Taz1p transferring an acyl chain from a phospholipid (e.g. phosphatidylcholine) to reform cardiolipin.

Steps:
1. Hydrogen Ion + Glycerone phosphate + NADPH => NADP + Glycerol 3-phosphate
2. (2E)-Hexadecenoyl-CoA + Glycerol 3-phosphate => Coenzyme A + 1-palmitoylglycerol 3-phosphate; catalyst: Glycerol-3-phosphate O-acyltransferase (GPT2, SCT1)
3. Palmityl-CoA + 1-palmitoylglycerol 3-phosphate => Coenzyme A + PA(14:1(11Z)/16:1(11Z)); catalyst: oleoyl-CoA: lysophosphatidate acyltransferase (LOA1, ALE1, TGL4, SLC1, TGL5)
4. Transport: PA(14:1(11Z)/16:1(11Z)) [Endoplasmic Reticulum] => PA(14:1(11Z)/16:1(11Z)) [Mitochondrial Outer Membrane]; transporter: ERMES COMPLEX (MMM1, MDM12, MDM10, MDM34)
5. Transport: PA(14:1(11Z)/16:1(11Z)) [Mitochondrial Outer Membrane] => PA(14:1(11Z)/16:1(11Z)) [Inner Membrane]; transporter: Ups1/Mdm35p heterodimer (UPS1, MDM35)
6. Cytidine triphosphate + Hydrogen Ion + PA(14:1(11Z)/16:1(11Z)) => CDP-DG(14:1(11Z)/16:1(11Z)) + Pyrophosphate; catalyst: Phosphatidate cytidylyltransferase (CDS1, TAM41); EC 2.7.7.41
7. CDP-DG(14:1(11Z)/16:1(11Z)) + Glycerol 3-phosphate => Cytidine monophosphate + Hydrogen Ion + PGP(14:1(11Z)/16:1(11Z)); catalyst: CDP-diacylglycerol--glycerol-3-phosphate 3-phosphatidyltransferase (PGS1); EC 2.7.8.5
8. Water + PGP(14:1(11Z)/16:1(11Z)) => PG(14:1(11Z)/16:1(11Z)) + Phosphate; catalyst: Phosphatidylglycerophosphatase GEP4, mitochondrial (GEP4); EC 3.1.3.27
9. PG(14:1(11Z)/16:1(11Z)) + CDP-DG(16:1(11Z)/22:0) => Cytidine monophosphate + CL(14:1(11Z)/16:1(11Z)/16:1(11Z)/22:0) + Hydrogen Ion; catalyst: Cardiolipin synthase (CMP-forming) (CRD1); EC 2.7.8.41
10. CL(14:1(11Z)/16:1(11Z)/16:1(11Z)/22:0) => CL(14:1(11Z)/16:1(11Z)/16:1(11Z)/22:0) (the change is not specified)
11. CL(14:1(11Z)/16:1(11Z)/16:1(11Z)/22:0) => 1-MLCL(0:0/16:0/16:0/16:0); catalyst: lipase Cldp1 (CENPK1137D_3078)
12. 1-MLCL(0:0/16:0/16:0/16:0) => 2-MLCL(16:0/16:0/16:0/0:0)
13. 2-MLCL(16:0/16:0/16:0/0:0) => 2-MLCL(16:0/16:0/16:0/0:0) (the change is not specified)
14. 2-MLCL(16:0/16:0/16:0/0:0) => CL(14:1(11Z)/16:1(11Z)/16:1(11Z)/22:0); catalyst: transacylase Taz1p (CENPK1137D_1833)

Proteins:
Glycerol-3-phosphate O-acyltransferase 2 (GPT2, P36148); Glycerol-3-phosphate O-acyltransferase 1 (SCT1, P32784); acyl-CoA:lyso-phospholipid acyltransferase (ALE1, Q08548); Probable 1-acyl-sn-glycerol-3-phosphate acyltransferase (SLC1, P33333); Lipase 4 (TGL4, P36165); Lysophosphatidic acid:oleoyl-CoA acyltransferase 1 (LOA1, Q06508); Lipase 5 (TGL5, Q12043); CDP-diacylglycerol--glycerol-3-phosphate 3-phosphatidyltransferase (PGS1, P25578); Phosphatidate cytidylyltransferase, mitochondrial (TAM41, P53230); Phosphatidylglycerophosphatase GEP4, mitochondrial (GEP4, P38812); Protein UPS1, mitochondrial (UPS1, Q05776); Mitochondrial distribution and morphology protein 34 (MDM34, P53083); Phosphatidate cytidylyltransferase (CDS1, P38221); Mitochondrial distribution and morphology protein 35 (MDM35, O60200); Maintenance of mitochondrial morphology protein 1 (MMM1, P41800); Mitochondrial distribution and morphology protein 10 (MDM10, P18409); Mitochondrial distribution and morphology protein 12 (MDM12, Q92328); Cardiolipin synthase (CMP-forming) (CRD1, Q07560); lipase Cldp1 (CENPK1137D_3078, N1P9W4); transacylase Taz1p (CENPK1137D_1833, N1NWI7)

Metabolites:
(2E)-Hexadecenoyl-CoA; 1-MLCL(0:0/16:0/16:0/16:0); 1-palmitoylglycerol 3-phosphate; 2-MLCL(16:0/16:0/16:0/0:0); CDP-DG(14:1(11Z)/16:1(11Z)); CDP-DG(16:1(11Z)/22:0); CL(14:1(11Z)/16:1(11Z)/16:1(11Z)/22:0); Coenzyme A; Cytidine monophosphate; Cytidine triphosphate; Glycerol 3-phosphate; Glycerone phosphate; Hydrogen Ion; NADP; NADPH; PA(14:1(11Z)/16:1(11Z)); PG(14:1(11Z)/16:1(11Z)); PGP(14:1(11Z)/16:1(11Z)); Palmityl-CoA; Phosphate; Pyrophosphate; Water

References:
PMID 8196651, PMID 7961476, PMID 15210723, PMID 7476212, PMID 8789261, PMID 9169874, PMID 11544256, PMID 8196765, PMID 24374639, PMID 7608137, PMID 1332308, PMID 8972579, PMID 8203164